Murein Recycling in an organism or community that the file does not name
Subsystem of B theta (franciscozorrilla/Chalmers-iGEM2018), a genome-scale metabolic model of an organism or community that the file does not name. It holds 16 reactions.

1. tetrapeptide L,D-carboxypeptidase (4PCP)
   L-alanine-D-glutamate-meso-2,6-diaminoheptanedioate-D-alanine + H2O => L-alanine-D-glutamate-meso-2,6-diaminoheptanedioate + D-Alanine  (c_bth)

2. N-Acetyl-D-glucosamine(anhydrous)N-Acetylmuramyl-tripeptide amidase (periplasm) (AGM3PApp)
   N-Acetyl-D-glucosamine(anhydrous)N-Acetylmuramyl-tripeptide + H2O => L-alanine-D-glutamate-meso-2,6-diaminoheptanedioate + N-Acetyl-D-glucosamine(anhydrous)N-Acetylmuramic acid  (p)

3. GlcNAc-anhMurNAc transport in via proton symport (periplasm) (AGMt2pp)
   N-Acetyl-D-glucosamine(anhydrous)N-Acetylmuramic acid [p] + H+ [p] => N-Acetyl-D-glucosamine(anhydrous)N-Acetylmuramic acid [c_bth] + H+ [c_bth]

4. GlcNAc-anhMurNAc tripeptide transport in via proton symport (periplasm) (AGM3Pt2pp)
   N-Acetyl-D-glucosamine(anhydrous)N-Acetylmuramyl-tripeptide [p] + H+ [p] => N-Acetyl-D-glucosamine(anhydrous)N-Acetylmuramyl-tripeptide [c_bth] + H+ [c_bth]

5. N-Acetyl-D-glucosamine(anhydrous)N-Acetylmuramyl-tetrapeptide amidase (periplasm) (AGM4PApp)
   N-Acetyl-D-glucosamine(anhydrous)N-Acetylmuramyl-tetrapeptide + H2O => L-alanine-D-glutamate-meso-2,6-diaminoheptanedioate-D-alanine + N-Acetyl-D-glucosamine(anhydrous)N-Acetylmuramic acid  (p)

6. GlcNAc-anhMurNAc tetrapeptide transport in via proton symport (periplasm) (AGM4Pt2pp)
   N-Acetyl-D-glucosamine(anhydrous)N-Acetylmuramyl-tetrapeptide [p] + H+ [p] => N-Acetyl-D-glucosamine(anhydrous)N-Acetylmuramyl-tetrapeptide [c_bth] + H+ [c_bth]

7. N-Acetyl-D-glucosamine(anhydrous)N-Acetylmuramyl-tetrapeptide L,D-carboxypeptidase (AGM4PCP)
   N-Acetyl-D-glucosamine(anhydrous)N-Acetylmuramyl-tetrapeptide + H2O => D-Alanine + N-Acetyl-D-glucosamine(anhydrous)N-Acetylmuramyl-tripeptide  (c_bth)

8. D-alanine-D-alanine dipeptidase (ALAALAD), EC 3.4.13.22
   D-Alanyl-D-alanine + H2O => 2 D-Alanine  (c_bth)

9. L-alanyl-gamma-glutamate epimerase (ALAGLUE), EC 5.1.1.20
   L-alanine-D-glutamate <=> L-alanine-L-glutamate  (c_bth)

10. L-alanyl-gamma-L-glutamate peptidase (LALGP), EC 3.4.13.18
   L-alanine-L-glutamate + H2O => L-Alanine + L-Glutamate  (c_bth)

11. anhydrous-N-Acetylmuramyl-tetrapeptide L,D-carboxypeptidase (AM4PCP)
   1,6-anhydrous-N-Acetylmuramyl-tetrapeptide + H2O => D-Alanine + 1,6-anhydrous-N-Acetylmuramyl-tripeptide  (c_bth)

12. murein D,D-endopeptidase (murein4px4p) (periplasm) (MDDEP1pp)
   H2O + two disacharide linked murein units, tetrapeptide corsslinked tetrapeptide (A2pm-D-ala) (middle of chain) => two linked disacharide tetrapeptide murein units (uncrosslinked, middle of chain)  (p)

13. murein D,D-endopeptidase (murein3px4p) (periplasm) (MDDEP2pp)
   H2O + two disacharide linked murein units, tripeptide crosslinked tetrapeptide (A2pm-D-ala) (middle of chain) => two linked disacharide tetrapeptide and tripeptide murein units (uncrosslinked, middle of chain)  (p)

14. murein D,D-endopeptidase (murein5px4p) (periplasm) (MDDEP3pp)
   H2O + two disacharide linked murein units, pentapeptide crosslinked tetrapeptide (A2pm-D-ala) (middle of chain) => two linked disacharide pentapeptide and tetrapeptide murein units (uncrosslinked, middle of chain)  (p)

15. murein D,D-endopeptidase (murein4px4px4p) (periplasm) (MDDEP4pp)
   H2O + three disacharide linked murein units (tetrapeptide crosslinked tetrapeptide (A2pm-D-ala) tetrapeptide corsslinked tetrapeptide (A2pm-D-ala)) (middle of chain) => three disacharide linked murein units (tetrapeptide crosslinked tetrapeptide (A2pm-D-ala), one uncrosslinked tetrapaptide) (middle of chain)  (p)

16. UDP-N-acetylmuramoyl-L-alanyl-D-gamma-glutamyl-meso-2,6-diaminopimelate-D-alanine L,D-carboxypeptidase (UM4PCP)
   H2O + UDP-N-acetylmuramoyl-L-alanyl-D-gamma-glutamyl-meso-2,6-diaminopimelate-D-alanine => D-Alanine + UDP-N-acetylmuramoyl-L-alanyl-D-gamma-glutamyl-meso-2,6-diaminopimelate  (c_bth)